Pathway: Valine, leucine and isoleucine degradation - Acinetobacter sp. NyZ410
KEGG pathway acny00280
Organism: Acinetobacter sp. NyZ410 (Prokaryotes > Bacteria > other Gammaproteobacteria > Acinetobacter)
Derived from the reference map by orthology, which does not show that the pathway is active here.
Only part of this genome's gene assignments is listed here.
Class: Metabolism > Amino acid metabolism

## Reactions
  L-Leucine <=> 4-Methyl-2-oxopentanoate. L-Leucine + 2-Oxoglutarate <=> 4-Methyl-2-oxopentanoate + L-Glutamate (R01090, EC 2.6.1.42). Catalysed by branched-chain amino acid aminotransferase: MTO68_03400.
  Enzyme N6-(dihydrolipoyl)lysine => Enzyme N6-(lipoyl)lysine. Enzyme N6-(dihydrolipoyl)lysine + NAD+ <=> Enzyme N6-(lipoyl)lysine + NADH + H+ (R07618, EC 1.8.1.4). Catalysed by dihydrolipoyl dehydrogenase: lpdA (MTO68_16855), lpdA (MTO68_17845).
  (S)-2-Methylbutanoyl-CoA => 2-Methylbut-2-enoyl-CoA. (S)-2-Methylbutanoyl-CoA + Acceptor <=> 2-Methylbut-2-enoyl-CoA + Reduced acceptor (R03172, EC 1.3.8.1). Catalysed by butyryl-CoA dehydrogenase: MTO68_11900.
  2-Methylbut-2-enoyl-CoA => (2S,3S)-3-Hydroxy-2-methylbutanoyl-CoA. (2S,3S)-3-Hydroxy-2-methylbutanoyl-CoA <=> 2-Methylbut-2-enoyl-CoA + H2O (R04204, EC 4.2.1.17). Catalysed by 3-hydroxyacyl-CoA dehydrogenase / enoyl-CoA hydratase / 3-hydroxybutyryl-CoA epimerase / enoyl-CoA isomerase: fadB (MTO68_01350).
  (2S,3S)-3-Hydroxy-2-methylbutanoyl-CoA <=> 2-Methylacetoacetyl-CoA. (2S,3S)-3-Hydroxy-2-methylbutanoyl-CoA + NAD+ <=> 2-Methylacetoacetyl-CoA + NADH + H+ (R04203, EC 1.1.1.35). Catalysed by 3-hydroxyacyl-CoA dehydrogenase / enoyl-CoA hydratase / 3-hydroxybutyryl-CoA epimerase / enoyl-CoA isomerase: fadB.
  2-Methylacetoacetyl-CoA => Propanoyl-CoA + Acetyl-CoA. Propanoyl-CoA + Acetyl-CoA <=> CoA + 2-Methylacetoacetyl-CoA (R00927, EC 2.3.1.16). Catalysed by acetyl-CoA acyltransferase: fadA (MTO68_01345).
  Acetyl-CoA <=> Acetoacetyl-CoA. 2 Acetyl-CoA <=> CoA + Acetoacetyl-CoA (R00238, EC 2.3.1.16). Catalysed by acetyl-CoA acyltransferase: fadA.
  2-Methylpropanoyl-CoA => 2-Methylprop-2-enoyl-CoA. 2-Methylpropanoyl-CoA + Acceptor <=> 2-Methylprop-2-enoyl-CoA + Reduced acceptor (R02661, EC 1.3.8.1). Catalysed by butyryl-CoA dehydrogenase: MTO68_11900.
  2-Methylprop-2-enoyl-CoA => (S)-3-Hydroxyisobutyryl-CoA. 2-Methylprop-2-enoyl-CoA + H2O <=> (S)-3-Hydroxyisobutyryl-CoA (R04224, EC 4.2.1.17). Catalysed by 3-hydroxyacyl-CoA dehydrogenase / enoyl-CoA hydratase / 3-hydroxybutyryl-CoA epimerase / enoyl-CoA isomerase: fadB.
  3-Methylcrotonyl-CoA <=> 3-Hydroxyisovaleryl-CoA. 3-Hydroxyisovaleryl-CoA <=> 3-Methylcrotonyl-CoA + H2O (R04137, EC 4.2.1.17). Catalysed by 3-hydroxyacyl-CoA dehydrogenase / enoyl-CoA hydratase / 3-hydroxybutyryl-CoA epimerase / enoyl-CoA isomerase: fadB.
  L-Valine <=> 3-Methyl-2-oxobutanoic acid. L-Valine + 2-Oxoglutarate <=> 3-Methyl-2-oxobutanoic acid + L-Glutamate (R01214, EC 2.6.1.42). Catalysed by branched-chain amino acid aminotransferase: MTO68_03400.
  L-Isoleucine <=> (S)-3-Methyl-2-oxopentanoic acid. L-Isoleucine + 2-Oxoglutarate <=> (S)-3-Methyl-2-oxopentanoic acid + L-Glutamate (R02199, EC 2.6.1.42). Catalysed by branched-chain amino acid aminotransferase: MTO68_03400.
